A KEGG organism pathway
Organism: Solea senegalensis (Senegalese sole) (Eukaryotes > Animals > Fishes > other Teleostei) (part 10 of 13)
Derived from the reference map by orthology, which does not show that the pathway is active here.

[Further reactions]
  Estriol <=> 16alpha-Hydroxyestrone. Estriol + NADP+ <=> 16alpha-Hydroxyestrone + NADPH + H+ (R04682, EC 1.1.1.62). Catalysed by 17beta-estradiol 17-dehydrogenase: hsd17b1; 17beta-estradiol 17-dehydrogenase / very-long-chain 3-oxoacyl-CoA reductase: hsd17b12b, hsd17b12a, hsd20b2; 17beta-estradiol 17-dehydrogenase / 3alpha(17beta)-hydroxysteroid dehydrogenase (NAD+): hsd17b2; 17beta-estradiol 17-dehydrogenase / 3alpha(17beta)-hydroxysteroid dehydrogenase (NAD+) / 3-oxoacyl-[acyl-carrier protein] reductase alpha subunit: hsd17b8; 17beta-estradiol 17-dehydrogenase / 3beta-hydroxysteroid 3-dehydrogenase: 122780473, hsd17b7.
  Estrone <=> Estradiol-17beta. Estradiol-17beta + NADP+ <=> Estrone + NADPH + H+ (R02353, EC 1.1.1.62). Catalysed by 17beta-estradiol 17-dehydrogenase: hsd17b1; 17beta-estradiol 17-dehydrogenase / very-long-chain 3-oxoacyl-CoA reductase: hsd17b12b, hsd17b12a, hsd20b2; 17beta-estradiol 17-dehydrogenase / 3alpha(17beta)-hydroxysteroid dehydrogenase (NAD+): hsd17b2; 17beta-estradiol 17-dehydrogenase / 3alpha(17beta)-hydroxysteroid dehydrogenase (NAD+) / 3-oxoacyl-[acyl-carrier protein] reductase alpha subunit: hsd17b8; 17beta-estradiol 17-dehydrogenase / 3beta-hydroxysteroid 3-dehydrogenase: 122780473, hsd17b7.
  Thymine <=> Thymidine. Thymidine + Orthophosphate <=> Thymine + 2-Deoxy-D-ribose 1-phosphate (R01570, EC 2.4.2.4). Catalysed by thymidine phosphorylase: 122761038.
  Thymidine <=> dTMP. ATP + Thymidine <=> ADP + dTMP (R01567, EC 2.7.1.21). Catalysed by thymidine kinase: tk1 (122771488), tk2 (122782260).
  dTMP <=> dTDP. dTDP + H2O <=> dTMP + Orthophosphate (R02092, EC 3.6.1.5). Catalysed by apyrase: entpd1, entpd3.
  dTDP <=> dTTP. dTTP + H2O <=> dTDP + Orthophosphate (R02095, EC 3.6.1.5). Catalysed by apyrase: entpd1, entpd3.
  dTTP <=> dTMP. dTTP + H2O <=> dTMP + Diphosphate (R11323, EC 3.6.1.9, 3.6.1.-). Catalysed by ectonucleotide pyrophosphatase/phosphodiesterase family member 1/3: 122764771, enpp1; putative bifunctional nucleoside triphosphate pyrophosphatase / methyltransferase: asmtl.
  Thymidine <=> dTMP. dTMP + H2O <=> Thymidine + Orthophosphate (R01569, EC 3.1.3.5, 3.1.3.89). Catalysed by 5'-nucleotidase: nt5c2l1, 122759602, nt5c2b, nt5c2a, 122782524, 122783728, nt5c1aa; 5'-deoxynucleotidase: hddc2; 5'-nucleotidase: nt5e.
  iGb4-Cer + UDP-N-acetyl-D-galactosamine <=> (Gal)2 (GalNAc)2 (Glc)1 (Cer)1. UDP-N-acetyl-D-galactosamine + iGb4-Cer <=> UDP + G02977 (R11322, EC 2.4.1.88). Catalysed by globoside alpha-N-acetylgalactosaminyltransferase: 122768523, 122774639, 122774640, 122785122.
  Thomsen-Friedenreich antigen <=> Sialyl T antigen. CMP-N-acetylneuraminate + Thomsen-Friedenreich antigen <=> CMP + Sialyl T antigen (R05913, EC 2.4.3.4). Catalysed by beta-galactoside alpha-2,3-sialyltransferase (sialyltransferase 4A): st3gal1l2 (122786116); beta-galactoside alpha-2,3-sialyltransferase (sialyltransferase 4B): st3gal2 (122775551).
  Sialyl T antigen <=> (Gal)1 (GalNAc)1 (Neu5Ac)2 (Ser/Thr)1. CMP-N-acetylneuraminate + Sialyl T antigen <=> CMP + G00027 (R05914, EC 2.4.3.3, 2.4.3.7). Catalysed by N-acetylgalactosaminide alpha-2,6-sialyltransferase (sialyltransferase 7C): st6galnac3 (122772328); N-acetylgalactosaminide alpha-2,6-sialyltransferase (sialyltransferase 7D): st6galnac4 (122758722); alpha-N-acetylgalactosaminide alpha-2,6-sialyltransferase (sialyltransferase 7A): 122769459; alpha-N-acetylgalactosaminide alpha-2,6-sialyltransferase (sialyltransferase 7B): st6galnac (122759505).
  (GalNAc)1 (GlcNAc)1 (Ser/Thr)1 <=> (Gal)1 (GalNAc)1 (GlcNAc)1 (Ser/Thr)1. UDP-D-galactose + G00031 <=> UDP + G00032 (R07628, EC 2.4.1.-). Catalysed by beta-1,4-galactosyltransferase 5: b4galt5.
  Biotin <=> Biotinyl-5'-AMP. ATP + Biotin <=> Diphosphate + Biotinyl-5'-AMP (R01074, EC 6.3.4.10, 6.3.4.11, 6.3.4.15, 6.3.4.9). Catalysed by biotin---protein ligase: hlcs (122779783).
  Biotinyl-5'-AMP <=> Holo-[carboxylase]. Biotinyl-5'-AMP + Apo-[carboxylase] <=> AMP + Holo-[carboxylase] (R05145, EC 6.3.4.10, 6.3.4.11, 6.3.4.15, 6.3.4.9). Catalysed by biotin---protein ligase: hlcs.
  HCO3- <=> CO2. HCO3- + H+ <=> CO2 + H2O (R10092, EC 4.2.1.1). Catalysed by carbonic anhydrase: car15 (122757975), ca7 (122772779), ca14 (122774147), ca5a (122775578), ca12 (122776204), ca6 (122776808), ca8 (122780951), 122781578; carbonic anhydrase 2: 122765373, 122777296; carbonic anhydrase 4: 122758794, 122758943, 122759556, ca4b (122773093), ca4a (122779121), ca4c (122779352).
  Starch <=> alpha-D-Glucose. Starch + H2O <=> D-Glucose + Starch (R01790, EC 3.2.1.3). Catalysed by maltase-glucoamylase: si.
  Starch <=> Dextrin. Starch <=> Dextrin + Maltose (R02112, EC 3.2.1.1). Catalysed by alpha-amylase: 122781873.
  Maltodextrin <=> Maltose. Maltodextrin + H2O <=> Maltose (R11262, EC 3.2.1.1). Catalysed by alpha-amylase: 122781873.
  Maltose <=> D-Glucose. Maltose + H2O <=> 2 D-Glucose (R00028, EC 3.2.1.20). Catalysed by maltase-glucoamylase: si; lysosomal alpha-glucosidase: 122760668, 122760676, 122760680, gaa2, 122785018; neutral alpha-glucosidase C: ganc.
  S-Adenosyl-L-homocysteine <=> S-Adenosyl-L-methionine. S-Adenosyl-L-methionine + Glycine <=> S-Adenosyl-L-homocysteine + Sarcosine (R00367, EC 2.1.1.20). Catalysed by glycine N-methyltransferase: gnmt (122759962).
  6-Pyruvoyltetrahydropterin <=> 6-Lactoyl-5,6,7,8-tetrahydropterin. 6-Lactoyl-5,6,7,8-tetrahydropterin + NADP+ <=> 6-Pyruvoyltetrahydropterin + NADPH + H+ (R04285, EC 1.1.1.184, 1.1.1.21). Catalysed by aldehyde reductase: akr1b1.2; carbonyl reductase 1: cbr1 (122782161).
  6-Lactoyl-5,6,7,8-tetrahydropterin <=> Tetrahydrobiopterin. Tetrahydrobiopterin + NADP+ <=> 6-Lactoyl-5,6,7,8-tetrahydropterin + NADPH + H+ (R01813, EC 1.1.1.153). Catalysed by sepiapterin reductase: spra, sprb.
  Tetrahydrobiopterin <=> Dihydrobiopterin. Dihydrobiopterin + NADH + H+ <=> Tetrahydrobiopterin + NAD+ (R01793, EC 1.5.1.34). Catalysed by dihydropteridine reductase: qdpra (122778709).
  7,8-Dihydrobiopterin <=> Sepiapterin. 7,8-Dihydrobiopterin + NADP+ <=> Sepiapterin + NADPH + H+ (R02975, EC 1.1.1.153, 1.1.1.184). Catalysed by sepiapterin reductase: spra, sprb; carbonyl reductase 1: cbr1.
  Tetrahydrobiopterin <=> Dihydrobiopterin. Dihydrobiopterin + NADPH + H+ <=> Tetrahydrobiopterin + NADP+ (R01794, EC 1.5.1.34). Catalysed by dihydropteridine reductase: qdpra.
  Tetrahydrobiopterin <=> 4a-Hydroxytetrahydrobiopterin. L-Phenylalanine + Tetrahydrobiopterin + Oxygen <=> L-Tyrosine + 4a-Hydroxytetrahydrobiopterin (R07211, EC 1.14.16.1). Catalysed by phenylalanine-4-hydroxylase: pah.
  4a-Hydroxytetrahydrobiopterin <=> Dihydrobiopterin. 4a-Hydroxytetrahydrobiopterin <=> Dihydrobiopterin + H2O (R04734, EC 4.2.1.96). Catalysed by 4a-hydroxytetrahydrobiopterin dehydratase: pcbd1 (122781790).
  Tetrahydrobiopterin <=> 4a-Hydroxytetrahydrobiopterin. L-Tyrosine + Tetrahydrobiopterin + Oxygen <=> 3,4-Dihydroxy-L-phenylalanine + 4a-Hydroxytetrahydrobiopterin (R07212, EC 1.14.16.2). Catalysed by tyrosine 3-monooxygenase: th2, th.
  Tetrahydrobiopterin <=> 4a-Hydroxytetrahydrobiopterin. L-Tryptophan + Tetrahydrobiopterin + Oxygen <=> 5-Hydroxy-L-tryptophan + 4a-Hydroxytetrahydrobiopterin (R07213, EC 1.14.16.4). Catalysed by tryptophan 5-monooxygenase: tph2, tph1a.
  Tetrahydrobiopterin <=> 6-(1'-Hydroxy-2'-oxopropyl)-tetrahydropterin. Tetrahydrobiopterin + NADP+ <=> 6-(1'-Hydroxy-2'-oxopropyl)-tetrahydropterin + NADPH + H+ (R11764, EC 1.1.1.21). Catalysed by aldehyde reductase: akr1b1.2.
  6-(1'-Hydroxy-2'-oxopropyl)-tetrahydropterin <=> 6-Pyruvoyltetrahydropterin. 6-(1'-Hydroxy-2'-oxopropyl)-tetrahydropterin + NADP+ <=> 6-Pyruvoyltetrahydropterin + NADPH + H+ (R11763, EC 1.1.1.153). Catalysed by sepiapterin reductase: spra, sprb.
  Tetrahydrobiopterin <=> 7,8-Dihydrobiopterin. Tetrahydrobiopterin + NADP+ <=> 7,8-Dihydrobiopterin + NADPH + H+ (R11765, EC 1.5.1.3). Catalysed by dihydrofolate reductase: dhfr, zgc:153031.
  Naringenin <=> Naringenin 7-O-beta-D-glucoside. Naringenin 7-O-beta-D-glucoside + H2O <=> Naringenin + beta-D-Glucose (R13081, EC 3.2.1.21). Catalysed by beta-glucosidase: gba3.
  N-Acetylneuraminate <=> N-Acetyl-D-mannosamine. N-Acetylneuraminate <=> N-Acetyl-D-mannosamine + Pyruvate (R01811, EC 4.1.3.3). Catalysed by N-acetylneuraminate lyase: npl (122780875).
  Tyramine <=> 4-Hydroxyphenylacetaldehyde. Tyramine + H2O + Oxygen <=> 4-Hydroxyphenylacetaldehyde + Ammonia + Hydrogen peroxide (R02382, EC 1.4.3.21, 1.4.3.4). Catalysed by monoamine oxidase: si:ch211-127i16.2, maoa; primary-amine oxidase: 122785452, 122785453, 122785463.
  Very-long-chain acyl-CoA <=> Very-long-chain trans-2,3-dehydroacyl-CoA. Very-long-chain acyl-CoA + NADP+ <=> Very-long-chain trans-2,3-dehydroacyl-CoA + NADPH + H+ (R10828, EC 1.3.1.93). Catalysed by very-long-chain enoyl-CoA reductase: tecrb (122771204), tecrl2a (122772526), tecra (122785720).
  1,3-Diaminopropane <=> 3-Aminopropanal. 1,3-Diaminopropane + Oxygen + H2O <=> 3-Aminopropanal + Ammonia + Hydrogen peroxide (R03139, EC 1.4.3.21). Catalysed by primary-amine oxidase: 122785452, 122785453, 122785463.
  (S)-4-Hydroxymandelonitrile <=> Dhurrin. Dhurrin + H2O <=> (S)-4-Hydroxymandelonitrile + beta-D-Glucose (R10035, EC 3.2.1.21). Catalysed by beta-glucosidase: gba3.
  Sphinganine <=> Sphinganine 1-phosphate. ATP + Sphinganine <=> ADP + Sphinganine 1-phosphate (R02976, EC 2.7.1.91). Catalysed by sphingosine kinase: 122770984, sphk2, 122785854.
  Sphinganine 1-phosphate <=> Ethanolamine phosphate. Sphinganine 1-phosphate <=> Ethanolamine phosphate + Hexadecanal (R02464, EC 4.1.2.27). Catalysed by sphinganine-1-phosphate aldolase: sgpl1.
  Ethanolamine phosphate <=> Acetaldehyde. Ethanolamine phosphate + H2O <=> Acetaldehyde + Ammonia + Orthophosphate (R00748, EC 4.2.3.2). Catalysed by ethanolamine-phosphate phospho-lyase: etnppl (122766744).
  Sphinganine <=> Dihydroceramide. Dihydroceramide + H2O <=> Fatty acid + Sphinganine (R06518, EC 3.5.1.23). Catalysed by dihydroceramidase: 122760828, acer3 (122779763); acid ceramidase: asah1b; neutral ceramidase: asah2.
  Sphinganine <=> Sphinganine 1-phosphate. Sphinganine 1-phosphate + H2O <=> Sphinganine + Orthophosphate (R06520, EC 3.1.3.4). Catalysed by phospholipid phosphatase: plpp1a, 122759324, 122769495, 122770678, 122778781, plpp3, plpp2b, 122782765, 122785157; sphingosine-1-phosphate phosphatase 1: 122761556, sgpp1b (122783399); sphingosine-1-phosphate phosphotase 2: sgpp2 (122773506).
  Phytosphingosine <=> Phytoceramide. Phytoceramide + H2O <=> Fatty acid + Phytosphingosine (R06528, EC 3.5.1.23). Catalysed by acid ceramidase: asah1b; neutral ceramidase: asah2.
  N-Acylsphingosine <=> Ceramide 1-phosphate. ATP + N-Acylsphingosine <=> ADP + Ceramide 1-phosphate (R01495, EC 2.7.1.138). Catalysed by ceramide kinase: cerk (122766532), 122776107, zgc:158263 (122777365).
  N-Acylsphingosine <=> Sphingosine. Acyl-CoA + Sphingosine <=> CoA + N-Acylsphingosine (R01496, EC 2.3.1.291, 2.3.1.297, 2.3.1.298, 2.3.1.299). Catalysed by sphingoid base N-stearoyltransferase: cers1; sphingoid base N-palmitoyltransferase: cers6, cers5, 122777674; very-long-chain ceramide synthase: 122770564, cers2b, 122780927, cers2a; very-long-chain ceramide synthase / ultra-long-chain ceramide synthase: cers3a, cers3b.
  Sphingosine <=> Psychosine. UDP-alpha-D-galactose + Sphingosine <=> UDP + Psychosine (R01928, EC 2.4.1.47). Catalysed by ceramide galactosyltransferase: ugt8.
  Sphingosine <=> Sphingosine 1-phosphate. Sphingosine 1-phosphate + H2O <=> Sphingosine + Orthophosphate (R06521, EC 3.1.3.4). Catalysed by phospholipid phosphatase: plpp1a, 122759324, 122769495, 122770678, 122778781, plpp3, plpp2b, 122782765, 122785157; sphingosine-1-phosphate phosphatase 1: 122761556, sgpp1b; sphingosine-1-phosphate phosphotase 2: sgpp2.
  Sphingosine <=> Psychosine. Psychosine + H2O <=> D-Galactose + Sphingosine (R13179, EC 3.2.1.46). Catalysed by galactosylceramidase: galcb (122782634).
  N-Acylsphingosine <=> Glucosylceramide. Glucosylceramide + H2O <=> D-Glucose + N-Acylsphingosine (R01498, EC 3.2.1.45). Catalysed by glucosylceramidase: gba1 (122774379); non-lysosomal glucosylceramidase: gba2 (122761943).
  N-Acylsphingosine <=> Sphingomyelin. Sphingomyelin + H2O <=> N-Acylsphingosine + Choline phosphate (R02541, EC 3.1.4.12). Catalysed by sphingomyelin phosphodiesterase: smpd1 (122779477); sphingomyelin phosphodiesterase 2: smpd2b (122768803); sphingomyelin phosphodiesterase 3: 122764164, smpd5 (122774144), smpd3 (122776080); sphingomyelin phosphodiesterase 4: smpd4 (122768343); ectonucleotide pyrophosphatase/phosphodiesterase family member 7: 122758951, zgc:153896 (122775286), 122785391.
  N-Acylsphingosine <=> Galactosylceramide. Galactosylceramide + H2O <=> D-Galactose + N-Acylsphingosine (R03617, EC 3.2.1.46). Catalysed by galactosylceramidase: galcb.
  Galactosylceramide <=> GM4. Galactosylceramide + N-Acetylneuraminate <=> GM4 + H2O (R04018, EC 3.2.1.18). Catalysed by sialidase-1: neu1 (122786057); sialidase-2/3/4: neu4 (122773141), 122779901.
  Galactosylceramide <=> Sulfatide. Sulfatide + H2O <=> Galactosylceramide + Sulfate (R04856, EC 3.1.6.8). Catalysed by arylsulfatase A: arsa (122776502), 122776503.
  N-Acylsphingosine <=> Ceramide 1-phosphate. Ceramide 1-phosphate + H2O <=> N-Acylsphingosine + Orthophosphate (R06522, EC 3.1.3.4). Catalysed by phospholipid phosphatase: plpp1a, 122759324, 122769495, 122770678, 122778781, plpp3, plpp2b, 122782765, 122785157; sphingosine-1-phosphate phosphatase 1: 122761556, sgpp1b; sphingosine-1-phosphate phosphotase 2: sgpp2.
  N-Acylsphingosine <=> Sphingomyelin. N-Acylsphingosine + Phosphatidylcholine <=> Sphingomyelin + 1,2-Diacyl-sn-glycerol (R08969, EC 2.7.8.27). Catalysed by sphingomyelin synthase / ceramide phosphoethanolamine synthase / phosphatidylethanolamine phospholipase C: 122765971, sgms2a (122771248), sgms1a (122782206).
  S-(Hydroxymethyl)glutathione <=> S-Formylglutathione. S-(Hydroxymethyl)glutathione + NAD+ <=> S-Formylglutathione + NADH + H+ (R06983, EC 1.1.1.284). Catalysed by S-(hydroxymethyl)glutathione dehydrogenase / alcohol dehydrogenase: 122778002, 122778852, 122782550, 122782726, 122782727.
  S-Formylglutathione <=> Formate. S-Formylglutathione + H2O <=> Formate + Glutathione (R00527, EC 3.1.2.12). Catalysed by S-formylglutathione hydrolase: esd (122764923).
  (GlcNAc)2 (Man)5 (Asn)1 <=> (GlcNAc)3 (Man)5 (Asn)1. UDP-N-acetyl-D-glucosamine + G00012 <=> UDP + G00013 (R05983, EC 2.4.1.101). Catalysed by alpha-1,3-mannosyl-glycoprotein beta-1,2-N-acetylglucosaminyltransferase: mgat1a (122774129), mgat1b (122786262).
  (GalNAc)2 (GlcA)1 (S)2 <=> DWA-2. G12336 + H2O <=> DWA-2 + N-Acetylgalactosamine 4-sulfate (R07825, EC 3.2.1.35). Catalysed by hyaluronoglucosaminidase: 122757973, 122767243, hyal2b, hyal1, hyal2a, hyal4, 122776001, 122776002, hyal6, hyal3, si:dkey-72l14.3.
  Molybdoenzyme molybdenum cofactor <=> Thio-molybdenum cofactor. Molybdoenzyme molybdenum cofactor + L-Cysteine + Reduced acceptor + H+ <=> Thio-molybdenum cofactor + L-Alanine + H2O + Acceptor (R11583, EC 2.8.1.9). Catalysed by molybdenum cofactor sulfurtransferase: mocos (122782238).
  Dopamine <=> 3,4-Dihydroxyphenylacetaldehyde. Dopamine + H2O + Oxygen <=> 3,4-Dihydroxyphenylacetaldehyde + Ammonia + Hydrogen peroxide (R04300, EC 1.4.3.21, 1.4.3.4). Catalysed by monoamine oxidase: si:ch211-127i16.2, maoa; primary-amine oxidase: 122785452, 122785453, 122785463.
  Dopamine <=> 3-Methoxytyramine. S-Adenosyl-L-methionine + Dopamine <=> S-Adenosyl-L-homocysteine + 3-Methoxytyramine (R04301, EC 2.1.1.6). Catalysed by catechol O-methyltransferase: tomt (122773174), 122778615.
  3-Methoxytyramine <=> 3-Methoxy-4-hydroxyphenylacetaldehyde. 3-Methoxytyramine + H2O + Oxygen <=> 3-Methoxy-4-hydroxyphenylacetaldehyde + Hydrogen peroxide + Ammonia (R04890, EC 1.4.3.4). Catalysed by monoamine oxidase: si:ch211-127i16.2, maoa.
  3-Methoxy-4-hydroxyphenylacetaldehyde <=> Homovanillate. 3-Methoxy-4-hydroxyphenylacetaldehyde + NAD+ + H2O <=> Homovanillate + NADH + H+ (R04888, EC 1.2.1.5). Catalysed by aldehyde dehydrogenase (NAD(P)+): aldh3b4, aldh3b1.
  Homovanillate <=> 3,4-Dihydroxyphenylacetate. S-Adenosyl-L-methionine + 3,4-Dihydroxyphenylacetate <=> S-Adenosyl-L-homocysteine + Homovanillate (R03304, EC 2.1.1.6). Catalysed by catechol O-methyltransferase: tomt, 122778615.
  3-Methoxy-4-hydroxyphenylacetaldehyde <=> Homovanillate. 3-Methoxy-4-hydroxyphenylacetaldehyde + NADP+ + H2O <=> Homovanillate + NADPH + H+ (R04889, EC 1.2.1.5). Catalysed by aldehyde dehydrogenase (NAD(P)+): aldh3b4, aldh3b1.
  gamma-L-Glutamyl-L-cysteine <=> 5-Oxoproline + L-Cysteine (R02743, EC 4.3.2.9). Catalysed by gamma-glutamylcyclotransferase: ggctb (122774245), 122786506.
  5-Oxoproline <=> L-Glutamate. ATP + 5-Oxoproline + 2 H2O <=> ADP + Orthophosphate + L-Glutamate (R00251, EC 3.5.2.9). Catalysed by 5-oxoprolinase (ATP-hydrolysing): oplah (122778366).
  Propanoate <=> Propanoyl-CoA. ATP + Propanoate + CoA <=> AMP + Diphosphate + Propanoyl-CoA (R00925, EC 6.2.1.1, 6.2.1.17). Catalysed by acetyl-CoA synthetase: acss2, acss2l, acss1; propionyl-CoA synthetase: acss3 (122766085).
  D-Tagatose 6-phosphate <=> D-Tagatose 1,6-bisphosphate. D-Tagatose 6-phosphate + ATP <=> D-Tagatose 1,6-bisphosphate + ADP (R03236, EC 2.7.1.11). Catalysed by 6-phosphofructokinase 1: pfkla, pfkpa, pfkmb, 122770465, 122777079.
  D-Tagatose 6-phosphate <=> D-Tagatose 1,6-bisphosphate. CTP + D-Tagatose 6-phosphate <=> CDP + D-Tagatose 1,6-bisphosphate (R03237, EC 2.7.1.11). Catalysed by 6-phosphofructokinase 1: pfkla, pfkpa, pfkmb, 122770465, 122777079.
  D-Tagatose 6-phosphate <=> D-Tagatose 1,6-bisphosphate. UTP + D-Tagatose 6-phosphate <=> UDP + D-Tagatose 1,6-bisphosphate (R03238, EC 2.7.1.11). Catalysed by 6-phosphofructokinase 1: pfkla, pfkpa, pfkmb, 122770465, 122777079.
  D-Tagatose 6-phosphate <=> D-Tagatose 1,6-bisphosphate. ITP + D-Tagatose 6-phosphate <=> IDP + D-Tagatose 1,6-bisphosphate (R03239, EC 2.7.1.11). Catalysed by 6-phosphofructokinase 1: pfkla, pfkpa, pfkmb, 122770465, 122777079.
  D-myo-Inositol 1,4,5-trisphosphate <=> 1D-myo-Inositol 1,4-bisphosphate. D-myo-Inositol 1,4,5-trisphosphate + H2O <=> 1D-myo-Inositol 1,4-bisphosphate + Orthophosphate (R03394, EC 3.1.3.56). Catalysed by inositol polyphosphate 5-phosphatase INPP5A: inpp5l, 122781674; inositol polyphosphate 5-phosphatase INPP5J/K: inpp5jb, inpp5ka, inpp5kb, inpp5ja.
  1D-myo-Inositol 1,4-bisphosphate <=> myo-Inositol 4-phosphate. 1D-myo-Inositol 1,4-bisphosphate + H2O <=> myo-Inositol 4-phosphate + Orthophosphate (R03393, EC 3.1.3.57). Catalysed by inositol polyphosphate 1-phosphatase: inpp1.
  myo-Inositol 4-phosphate <=> myo-Inositol. myo-Inositol 4-phosphate + H2O <=> myo-Inositol + Orthophosphate (R01186, EC 3.1.3.25). Catalysed by myo-inositol-1(or 4)-monophosphatase: 122771021.
  D-myo-Inositol 1,4,5-trisphosphate <=> 1D-myo-Inositol 1,3,4,5-tetrakisphosphate. 1D-myo-Inositol 1,3,4,5-tetrakisphosphate + H2O <=> D-myo-Inositol 1,4,5-trisphosphate + Orthophosphate (R03434, EC 3.1.3.62). Catalysed by multiple inositol-polyphosphate phosphatase / 2,3-bisphosphoglycerate 3-phosphatase: minpp1b, minpp1a.
  1D-myo-Inositol 1,3,4,5-tetrakisphosphate <=> 1D-myo-Inositol 1,3,4-trisphosphate. ATP + 1D-myo-Inositol 1,3,4-trisphosphate <=> ADP + 1D-myo-Inositol 1,3,4,5-tetrakisphosphate (R03428, EC 2.7.1.159). Catalysed by inositol-1,3,4-trisphosphate 5/6-kinase / inositol-tetrakisphosphate 1-kinase: 122773178, itpk1b.
  D-myo-Inositol 1,4,5-trisphosphate <=> 1D-myo-Inositol 1,4,5,6-tetrakisphosphate. ATP + D-myo-Inositol 1,4,5-trisphosphate <=> ADP + 1D-myo-Inositol 1,4,5,6-tetrakisphosphate (R05800, EC 2.7.1.151). Catalysed by inositol-polyphosphate multikinase: ipmkb.
  1D-myo-Inositol 1,4,5,6-tetrakisphosphate <=> 1D-myo-Inositol 1,3,4,5,6-pentakisphosphate. ATP + 1D-myo-Inositol 1,4,5,6-tetrakisphosphate <=> ADP + 1D-myo-Inositol 1,3,4,5,6-pentakisphosphate (R05801, EC 2.7.1.151). Catalysed by inositol-polyphosphate multikinase: ipmkb.
  4-Aminobutyraldehyde <=> 4-Aminobutanoate. 4-Aminobutyraldehyde + NADP+ + H2O <=> 4-Aminobutanoate + NADPH + H+ (R01986, EC 1.2.1.3). Catalysed by aldehyde dehydrogenase (NAD+): 122773688, 122773689, 122774375, aldh3a2b, aldh16a1; aldehyde dehydrogenase family 9 member A1: aldh9a1b, aldh9a1a.1; aldehyde dehydrogenase family 7 member A1: aldh7a1.
  4-Aminobutyraldehyde <=> 4-Aminobutanoate. 4-Aminobutyraldehyde + NAD+ + H2O <=> 4-Aminobutanoate + NADH + H+ (R02549, EC 1.2.1.3). Catalysed by aldehyde dehydrogenase (NAD+): 122773688, 122773689, 122774375, aldh3a2b, aldh16a1; aldehyde dehydrogenase family 9 member A1: aldh9a1b, aldh9a1a.1; aldehyde dehydrogenase family 7 member A1: aldh7a1.
  N-Methylputrescine <=> 1-Methylpyrrolinium. N-Methylputrescine + Oxygen + H+ <=> 1-Methylpyrrolinium + Hydrogen peroxide + Ammonia (R04027, EC 1.4.3.21). Catalysed by primary-amine oxidase: 122785452, 122785453, 122785463.
  Spermidine <=> Spermine. S-Adenosylmethioninamine + Spermidine <=> 5'-Methylthioadenosine + Spermine (R02869, EC 2.5.1.22). Catalysed by spermine synthase: sms (122779389).
  5-Hydroxy-L-tryptophan <=> 5-Hydroxy-N-formylkynurenine. 5-Hydroxy-L-tryptophan + Oxygen <=> 5-Hydroxy-N-formylkynurenine (R02702, EC 1.13.11.52). Catalysed by indoleamine 2,3-dioxygenase: ido1, 122781502.
  5-Hydroxy-N-formylkynurenine <=> 5-Hydroxykynurenine. 5-Hydroxy-N-formylkynurenine + H2O <=> 5-Hydroxykynurenine + Formate (R04911, EC 3.5.1.9). Catalysed by arylformamidase: afmid.
  L-Noradrenaline <=> 3,4-Dihydroxymandelaldehyde. L-Noradrenaline + H2O + Oxygen <=> 3,4-Dihydroxymandelaldehyde + Ammonia + Hydrogen peroxide (R02532, EC 1.4.3.4). Catalysed by monoamine oxidase: si:ch211-127i16.2, maoa.
  3,4-Dihydroxymandelaldehyde <=> L-Adrenaline. L-Adrenaline + H2O + Oxygen <=> 3,4-Dihydroxymandelaldehyde + Methylamine + Hydrogen peroxide (R02919, EC 1.4.3.4). Catalysed by monoamine oxidase: si:ch211-127i16.2, maoa.
  L-Adrenaline <=> L-Metanephrine. S-Adenosyl-L-methionine + L-Adrenaline <=> S-Adenosyl-L-homocysteine + L-Metanephrine (R02920, EC 2.1.1.6). Catalysed by catechol O-methyltransferase: tomt, 122778615.
  L-Metanephrine <=> 3-Methoxy-4-hydroxyphenylglycolaldehyde. L-Metanephrine + H2O + Oxygen <=> 3-Methoxy-4-hydroxyphenylglycolaldehyde + Hydrogen peroxide + Methylamine (R04894, EC 1.4.3.4). Catalysed by monoamine oxidase: si:ch211-127i16.2, maoa.
  3-Methoxy-4-hydroxyphenylglycolaldehyde <=> 3-Methoxy-4-hydroxymandelate. 3-Methoxy-4-hydroxyphenylglycolaldehyde + NAD+ + H2O <=> 3-Methoxy-4-hydroxymandelate + NADH + H+ (R04891, EC 1.2.1.5). Catalysed by aldehyde dehydrogenase (NAD(P)+): aldh3b4, aldh3b1.
  3-Methoxy-4-hydroxyphenylglycolaldehyde <=> 3-Methoxy-4-hydroxymandelate. 3-Methoxy-4-hydroxyphenylglycolaldehyde + NADP+ + H2O <=> 3-Methoxy-4-hydroxymandelate + NADPH + H+ (R04892, EC 1.2.1.5). Catalysed by aldehyde dehydrogenase (NAD(P)+): aldh3b4, aldh3b1.
  3,4-Dihydroxymandelaldehyde <=> 3,4-Dihydroxyphenylethyleneglycol. 3,4-Dihydroxyphenylethyleneglycol + NAD+ <=> 3,4-Dihydroxymandelaldehyde + NADH + H+ (R04880, EC 1.1.1.1). Catalysed by S-(hydroxymethyl)glutathione dehydrogenase / alcohol dehydrogenase: 122778002, 122778852, 122782550, 122782726, 122782727.
  3,4-Dihydroxyphenylethyleneglycol <=> 3-Methoxy-4-hydroxyphenylethyleneglycol. S-Adenosyl-L-methionine + 3,4-Dihydroxyphenylethyleneglycol <=> S-Adenosyl-L-homocysteine + 3-Methoxy-4-hydroxyphenylethyleneglycol (R04881, EC 2.1.1.6). Catalysed by catechol O-methyltransferase: tomt, 122778615.
  3,4-Dihydroxymandelaldehyde <=> 3,4-Dihydroxymandelate. 3,4-Dihydroxymandelaldehyde + NAD+ + H2O <=> 3,4-Dihydroxymandelate + NADH + H+ (R04882, EC 1.2.1.5). Catalysed by aldehyde dehydrogenase (NAD(P)+): aldh3b4, aldh3b1.
  3,4-Dihydroxymandelate <=> 3-Methoxy-4-hydroxymandelate. S-Adenosyl-L-methionine + 3,4-Dihydroxymandelate <=> S-Adenosyl-L-homocysteine + 3-Methoxy-4-hydroxymandelate (R04887, EC 2.1.1.6). Catalysed by catechol O-methyltransferase: tomt, 122778615.
  3,4-Dihydroxymandelaldehyde <=> 3,4-Dihydroxymandelate. 3,4-Dihydroxymandelaldehyde + NADP+ + H2O <=> 3,4-Dihydroxymandelate + NADPH + H+ (R04883, EC 1.2.1.5). Catalysed by aldehyde dehydrogenase (NAD(P)+): aldh3b4, aldh3b1.
  L-Noradrenaline <=> L-Normetanephrine. S-Adenosyl-L-methionine + L-Noradrenaline <=> S-Adenosyl-L-homocysteine + L-Normetanephrine (R02534, EC 2.1.1.6). Catalysed by catechol O-methyltransferase: tomt, 122778615.
  L-Normetanephrine <=> 3-Methoxy-4-hydroxyphenylglycolaldehyde. L-Normetanephrine + H2O + Oxygen <=> 3-Methoxy-4-hydroxyphenylglycolaldehyde + Ammonia + Hydrogen peroxide (R04893, EC 1.4.3.4). Catalysed by monoamine oxidase: si:ch211-127i16.2, maoa.
  L-Glutamate 5-semialdehyde <=> L-Glutamate. L-Glutamate 5-semialdehyde + NAD+ + H2O <=> L-Glutamate + NADH + H+ (R00245, EC 1.2.1.88). Catalysed by 1-pyrroline-5-carboxylate dehydrogenase: aldh4a1.
  3'-Phosphoadenylyl sulfate <=> Adenylyl sulfate. 3'-Phosphoadenylyl sulfate + H2O <=> Adenylyl sulfate + Orthophosphate (R00508, EC 3.1.3.7). Catalysed by 3'(2'), 5'-bisphosphate nucleotidase: bpnt1 (122783900); Golgi-resident PAP phosphatase: bpnt2 (122771778).
  D-Galactose <=> Galactitol. D-Galactose + NADH + H+ <=> Galactitol + NAD+ (R01093, EC 1.1.1.21). Catalysed by aldehyde reductase: akr1b1.2.
  D-Galactose <=> Galactitol. D-Galactose + NADPH + H+ <=> Galactitol + NADP+ (R01095, EC 1.1.1.21). Catalysed by aldehyde reductase: akr1b1.2.
  UDP-alpha-D-galactose <=> Lactose. UDP-alpha-D-galactose + D-Glucose <=> UDP + Lactose (R00503, EC 2.4.1.22). Catalysed by beta-1,4-galactosyltransferase 1: 122774288, b4galt1l; beta-1,4-galactosyltransferase 2: b4galt2.
  Lactose <=> alpha-D-Glucose + D-Galactose. Lactose + H2O <=> alpha-D-Glucose + D-Galactose (R01678, EC 3.2.1.108, 3.2.1.23). Catalysed by lactase-phlorizin hydrolase: 122759778, 122759794; beta-galactosidase: 122770930, 122771247.
  Raffinose <=> Sucrose. Raffinose + H2O <=> D-Galactose + Sucrose (R01103, EC 3.2.1.22). Catalysed by alpha-galactosidase: gla (122778797).
  Melibiose <=> D-Glucose. Melibiose + H2O <=> D-Galactose + D-Glucose (R01101, EC 3.2.1.22). Catalysed by alpha-galactosidase: gla.
  D-Gal alpha 1->6D-Gal alpha 1->6D-Glucose <=> D-Galactose. D-Gal alpha 1->6D-Gal alpha 1->6D-Glucose + H2O <=> D-Galactose + Melibiose (R05549, EC 3.2.1.22). Catalysed by alpha-galactosidase: gla.
  Raffinose <=> Stachyose. Stachyose + H2O <=> Raffinose + D-Galactose (R03634, EC 3.2.1.22). Catalysed by alpha-galactosidase: gla.
  1-Alkyl-2-acylglycerol <=> 1-Alkyl-2-acylglycerophosphoethanolamine. CDP-ethanolamine + 1-Alkyl-2-acylglycerol <=> CMP + 1-Alkyl-2-acylglycerophosphoethanolamine (R06364, EC 2.7.8.1). Catalysed by ethanolaminephosphotransferase: selenoi; choline/ethanolamine phosphotransferase: cept1b.
  sn-Glycerol 3-phosphate <=> Glycerone phosphate. sn-Glycerol 3-phosphate + NAD+ <=> Glycerone phosphate + NADH + H+ (R00842, EC 1.1.1.8). Catalysed by glycerol-3-phosphate dehydrogenase (NAD+): gpd1c (122765647), gpd1b (122767654), gpd1l (122774244), 122777056.
  sn-Glycerol 3-phosphate <=> Glycerol. ATP + Glycerol <=> ADP + sn-Glycerol 3-phosphate (R00847, EC 2.7.1.30). Catalysed by glycerol kinase: gk (122773199), 122785308.
  sn-Glycerol 3-phosphate <=> Glycerone phosphate. sn-Glycerol 3-phosphate + FAD <=> Glycerone phosphate + FADH2 (R00848, EC 1.1.5.3). Catalysed by glycerol-3-phosphate dehydrogenase: gpd2 (122761472).
  Acylglycerone phosphate <=> O-Alkylglycerone phosphate. Acylglycerone phosphate + Long-chain alcohol <=> O-Alkylglycerone phosphate + Long-chain acid anion (R04311, EC 2.5.1.26). Catalysed by alkyldihydroxyacetonephosphate synthase: agps (122761274).
  1-Alkyl-2-acetyl-sn-glycerol <=> 2-Acetyl-1-alkyl-sn-glycero-3-phosphocholine. CDP-choline + 1-Alkyl-2-acetyl-sn-glycerol <=> CMP + 2-Acetyl-1-alkyl-sn-glycero-3-phosphocholine (R04321, EC 2.7.8.2). Catalysed by diacylglycerol cholinephosphotransferase: chpt1; choline/ethanolamine phosphotransferase: cept1b.
  2-Acetyl-1-alkyl-sn-glycero-3-phosphocholine <=> 1-Organyl-2-lyso-sn-glycero-3-phosphocholine. Acetyl-CoA + 1-Organyl-2-lyso-sn-glycero-3-phosphocholine <=> CoA + 2-Acetyl-1-alkyl-sn-glycero-3-phosphocholine (R03437, EC 2.3.1.67). Catalysed by lysophosphatidylcholine acyltransferase / lyso-PAF acetyltransferase: lpcat2 (122772337), 122774906, lpcat1 (122786517); lysophospholipid acyltransferase: lpcat4 (122765876).
  1-Organyl-2-lyso-sn-glycero-3-phosphocholine <=> 1-Radyl-2-acyl-sn-glycero-3-phosphocholine. Acyl-CoA + 1-Organyl-2-lyso-sn-glycero-3-phosphocholine <=> CoA + 1-Radyl-2-acyl-sn-glycero-3-phosphocholine (R03438, EC 2.3.1.23). Catalysed by lysophosphatidylcholine acyltransferase / lyso-PAF acetyltransferase: lpcat2, 122774906, lpcat1.

The pathway described above: Metabolic pathways - Solea senegalensis (Senegalese sole)
KEGG pathway ssen01100
